Transport in an organism or community that the file does not name
Subsystem of SRR9205866.asm1 (Gibbons-Lab/2021_microbiome_course_data), a genome-scale metabolic model of an organism or community that the file does not name. It holds 142 reactions and 92 genes.
The model file names no subsystems; reactions are grouped by the subsystem or pathway that their identifiers have in BiGG, VMH, KEGG or MetaCyc, so a group may be only a fragment of its pathway.

reaction | equation | compartment | EC | gene rule | PMID
2PGLYCt6: 2 Phosphoglycolate transport inout via proton symport | 2-Phosphoglycolate [extracellular space] + H+ [extracellular space] ⇌ 2-Phosphoglycolate [cytosol] + H+ [cytosol] | several | - | - | -
3AMPt6: 3  AMP transport inout via proton symport | 3 AMP [extracellular space] + H+ [extracellular space] → 3 AMP [cytosol] + H+ [cytosol] | several | - | - | -
3CMPt6: 3  CMP transport in via proton symport | 3 CMP [extracellular space] + H+ [extracellular space] → 3 CMP [cytosol] + H+ [cytosol] | several | - | - | -
3MBAt6: 3 methylbutanoic acid transport H symport | 3 methylbutanoic acid [cytosol] + H+ [cytosol] ⇌ 3 methylbutanoic acid [extracellular space] + H+ [extracellular space] | several | - | - | -
3UMPt6: 3  UMP transport in via proton symport | 3 UMP [extracellular space] + H+ [extracellular space] → 3 UMP [cytosol] + H+ [cytosol] | several | - | - | -
4HBAt: MNXR68734 | 4-Hydroxy-benzyl alcohol [extracellular space] ⇌ 4-Hydroxy-benzyl alcohol [cytosol] | several | - | - | -
4HPRO_LT_Et: Trans-4-Hydroxy-L-proline transport (transport mechanism unknown - evidence from biolog data) | Trans 4 Hydroxy L proline [extracellular space] ⇌ Trans 4 Hydroxy L proline [cytosol] | several | - | - | -
5DGLCN_Et: 5-Dehydro-D-gluconate transport (transport mechanism unknown - evidence from biolog data) | 5-Dehydro-D-gluconate [extracellular space] ⇌ 5-Dehydro-D-gluconate [cytosol] | several | - | - | -
ALAabc: L-alanine transport via ABC system | L-Alanine [extracellular space] + ATP [cytosol] + H2O [cytosol] → ADP [cytosol] + L-Alanine [cytosol] + H+ [cytosol] + Phosphate [cytosol] | several | - | k141_32_51 or k141_32_53 or k141_63_7 or k141_75_101 | -
ARBt2r: L-arabinose transport via proton symport | L-Arabinose [extracellular space] + H+ [extracellular space] → L-Arabinose [cytosol] + H+ [cytosol] | several | - | k141_44_130 or k141_94_90 | -
ASNt2r: L asparagine reversible transport via proton symport | L-Asparagine [extracellular space] + H+ [extracellular space] → L-Asparagine [cytosol] + H+ [cytosol] | several | - | k141_106_97 | -
ASPabc: L-aspartate transport via ABC system | L-Aspartate [extracellular space] + ATP [cytosol] + H2O [cytosol] → ADP [cytosol] + L-Aspartate [cytosol] + H+ [cytosol] + Phosphate [cytosol] | several | 3.6.3.21 | k141_32_53 or k141_39_29 or k141_63_7 or k141_75_101 | -
ASPt2r: L aspartate reversible transport via proton symport | L-Aspartate [extracellular space] + H+ [extracellular space] → L-Aspartate [cytosol] + H+ [cytosol] | several | - | k141_106_97 | -
BTNt: Biotin ABC transporter | ATP [cytosol] + Biotin [extracellular space] + H2O [cytosol] → ADP [cytosol] + Biotin [cytosol] + H+ [cytosol] + Phosphate [cytosol] | several | - | k141_114_133 | -
CA2abc1: Calcium efflux  via ABC system | ATP [cytosol] + Calcium [cytosol] + H2O [cytosol] → ADP [cytosol] + Calcium [extracellular space] + H+ [cytosol] + Phosphate [cytosol] | several | 3.6.3.8 | k141_79_188 | -
CD2abc1: Cadmium transport out via ABC system | ATP [cytosol] + Cadmium [cytosol] + H2O [cytosol] → ADP [cytosol] + Cadmium [extracellular space] + H+ [cytosol] + Phosphate [cytosol] | several | 3.6.3.3, 3.6.3.46 | k141_111_97 or k141_114_102 | -
CHOLSabc_1: Choline sulfate transport in via ABC system | ATP [cytosol] + Choline sulfate [extracellular space] + H2O [cytosol] → ADP [cytosol] + Choline sulfate [cytosol] + H+ [cytosol] + Phosphate [cytosol] | several | - | k141_63_130 | -
CRNabc: L-carnitine transport via ABC system | ATP [cytosol] + L-Carnitine [extracellular space] + H2O [cytosol] → ADP [cytosol] + L-Carnitine [cytosol] + H+ [cytosol] + Phosphate [cytosol] | several | - | k141_63_130 | -
CRO4t3: Chromate transport out via proton antiport | Chromate [cytosol] + H+ [extracellular space] → Chromate [extracellular space] + H+ [cytosol] | several | - | k141_44_86 | -
CYSabc: L-cysteine transport via ABC system | ATP [cytosol] + L-Cysteine [extracellular space] + H2O [cytosol] → ADP [cytosol] + L-Cysteine [cytosol] + H+ [cytosol] + Phosphate [cytosol] | several | 3.6.3.21 | k141_32_53 or k141_39_29 or k141_63_7 or k141_75_101 | -
Clt: Major Facilitator(MFS) TCDB:2.A.1.14.6 | Chloride [extracellular space] ⇌ Chloride [cytosol] | several | - | k141_44_119 | -
DALAt2r: D-alanine transport via proton symport | D-Alanine [extracellular space] + H+ [extracellular space] → D-Alanine [cytosol] + H+ [cytosol] | several | - | k141_75_43 | -
DDCAt2pp: Dodecanoate transport via proton symport | Dodecanoate (n-C12:0) [periplasm] + H+ [periplasm] → Dodecanoate (n-C12:0) [cytosol] + H+ [cytosol] | several | - | - | -
DRIBtex_1: 5-Deoxy-D-ribose transport by diffusion | 5'-deoxyribose [cytosol] → 5'-deoxyribose [extracellular space] | several | - | - | -
DSERt2: D-serine transport via proton symport | H+ [extracellular space] + D-Serine [extracellular space] → H+ [cytosol] + D-Serine [cytosol] | several | - | k141_75_43 | -
DXYLUDtex: 1-deoxy-d-xyluose transport | 1-deoxy-D-xylulose [extracellular space] ⇌ 1-deoxy-D-xylulose [periplasm] | several | - | - | -
FE2abc: Iron (II) transport via ABC system | ATP [cytosol] + Fe2+ [extracellular space] + H2O [cytosol] → ADP [cytosol] + Fe2+ [cytosol] + H+ [cytosol] + Phosphate [cytosol] | several | - | k141_106_66 or k141_111_21 | -
FE3abc: Iron (III) transport via ABC system | ATP [cytosol] + Iron (Fe3+) [extracellular space] + H2O [cytosol] → ADP [cytosol] + Iron (Fe3+) [cytosol] + H+ [cytosol] + Phosphate [cytosol] | several | 3.6.3.30 | k141_10_15 or k141_111_21 or k141_17_29 or k141_63_82 or k141_75_75 or k141_75_76 or (k141_111_21 and k141_75_75) or (k141_63_82 and k141_75_75) | -
FEDCabc: Iron  III  dicitrate transport via ABC system | ATP [cytosol] + 2 Citrate [extracellular space] + Iron (Fe3+) [extracellular space] + H2O [cytosol] → ADP [cytosol] + 2 Citrate [cytosol] + Iron (Fe3+) [cytosol] + H+ [cytosol] + Phosphate [cytosol] | several | - | k141_106_17 or k141_111_22 or k141_114_368 or k141_114_389 or k141_69_45 or (k141_106_17 and k141_111_22) or (k141_111_22 and k141_69_45) | -
FRUt3: D-fructose transport in via proton symport (periplasm) | D-Fructose [periplasm] + H+ [periplasm] → D-Fructose [cytosol] + H+ [cytosol] | several | - | k141_40_30 | -
GALCTRt2: Galactarate transport in via proton symport | D Galactarate [extracellular space] + H+ [extracellular space] → D Galactarate [cytosol] + H+ [cytosol] | several | - | k141_59_76 | -
GALMAN4abc: Galactomannan transport via ABC system | ATP [cytosol] + Galactomannan(n=4 repeat units mannose, alpha-1,4 man) [extracellular space] + H2O [cytosol] → ADP [cytosol] + Galactomannan(n=4 repeat units mannose, alpha-1,4 man) [cytosol] + H+ [cytosol] + Phosphate [cytosol] | several | - | k141_32_53 | -
GALMAN6abc: Galactomannan transport via ABC system | ATP [cytosol] + Galactomannan(n=6 repeat units mannose, alpha-1,4 man) [extracellular space] + H2O [cytosol] → ADP [cytosol] + Galactomannan(n=6 repeat units mannose, alpha-1,4 man) [cytosol] + H+ [cytosol] + Phosphate [cytosol] | several | - | k141_32_53 | -
GALTpts: Galactitol transport via PEP:Pyr PTS | Galactitol [extracellular space] + Phosphoenolpyruvate [cytosol] → Galactitol 1-phosphate [cytosol] + Pyruvate [cytosol] | several | - | k141_59_78 | -
GALURt2r: D-galacturonate transport via proton symport, reversible | D-Galacturonate [extracellular space] + H+ [extracellular space] → D-Galacturonate [cytosol] + H+ [cytosol] | several | - | k141_59_76 | -
GALt2: D galactose transport in via proton symport | D-Galactose [extracellular space] + H+ [extracellular space] → D-Galactose [cytosol] + H+ [cytosol] | several | - | k141_114_223 or k141_94_90 | -
GLCMAN4abc: Glucomannan transport via ABC system | ATP [cytosol] + Glucomannan (n=4 repeat units, glc beta-1,4 man) [extracellular space] + H2O [cytosol] → ADP [cytosol] + Glucomannan (n=4 repeat units, glc beta-1,4 man) [cytosol] + H+ [cytosol] + Phosphate [cytosol] | several | - | k141_32_53 | -
GLCMAN6abc: Glucomannan transport via ABC system | ATP [cytosol] + Glucomannan (n=6 repeat units, glc beta-1,4 man) [extracellular space] + H2O [cytosol] → ADP [cytosol] + Glucomannan (n=6 repeat units, glc beta-1,4 man) [cytosol] + H+ [cytosol] + Phosphate [cytosol] | several | - | k141_32_53 | -
GLCURt2r: D-glucuronate transport via proton symport, reversible | D-Glucuronate [extracellular space] + H+ [extracellular space] → D-Glucuronate [cytosol] + H+ [cytosol] | several | - | k141_59_76 | -
GLNabc: L-glutamine transport via ABC system | ATP [cytosol] + L-Glutamine [extracellular space] + H2O [cytosol] → ADP [cytosol] + L-Glutamine [cytosol] + H+ [cytosol] + Phosphate [cytosol] | several | 3.6.3.21 | k141_114_345 or k141_32_53 or k141_39_29 or k141_63_7 or k141_67_35 or k141_75_101 | -
GLUCAN2abc: Glucan transport via ATP transporter | ATP [cytosol] + Beta-1,3/1,4-glucan (Barley, n=6, Glc beta1->3,4 Glc) [extracellular space] + H2O [cytosol] → ADP [cytosol] + Beta-1,3/1,4-glucan (Barley, n=6, Glc beta1->3,4 Glc) [cytosol] + H+ [cytosol] + Phosphate [cytosol] | several | - | - | -
GLUCANabc: Glucan transport via ATP transporter | ATP [cytosol] + Beta-1,3/1,4-glucan (Barley, n=4, Glc beta1->3,4 Glc) [extracellular space] + H2O [cytosol] → ADP [cytosol] + Beta-1,3/1,4-glucan (Barley, n=4, Glc beta1->3,4 Glc) [cytosol] + H+ [cytosol] + Phosphate [cytosol] | several | - | - | -
GLUabc: L-glutamate transport via ABC system | ATP [cytosol] + L-Glutamate [extracellular space] + H2O [cytosol] → ADP [cytosol] + L-Glutamate [cytosol] + H+ [cytosol] + Phosphate [cytosol] | several | 3.6.3.21 | k141_32_53 or k141_39_29 or k141_63_38 or k141_63_7 or k141_75_101 | -
GLYBabc: Glycine betaine transport via ABC system | ATP [cytosol] + Glycine betaine [extracellular space] + H2O [cytosol] → ADP [cytosol] + Glycine betaine [cytosol] + H+ [cytosol] + Phosphate [cytosol] | several | - | k141_63_130 or (k141_63_129 and k141_63_130) or (k141_28_33 and k141_63_129 and k141_63_130) or (k141_63_128 and k141_63_129 and k141_63_130) | -
GLYabcpp: Glycine transport via ABC system | ATP [cytosol] + Glycine [periplasm] + H2O [cytosol] → ADP [cytosol] + Glycine [cytosol] + H+ [cytosol] + Phosphate [cytosol] | several | - | k141_32_53 | -
GTHRDt2_1: Glutathione transport | ATP [cytosol] + Reduced glutathione [extracellular space] + H2O [cytosol] → ADP [cytosol] + Reduced glutathione [cytosol] + H+ [cytosol] + Phosphate [cytosol] | several | - | k141_39_29 | -
H2St1: H2s transport (diffusion) | Hydrogen sulfide [cytosol] ⇌ Hydrogen sulfide [extracellular space] | several | - | none (spontaneous) | -
HDCAt2pp: Hexadecanoate transport via proton symport | H+ [periplasm] + Hexadecanoate (n-C16:0) [periplasm] → H+ [cytosol] + Hexadecanoate (n-C16:0) [cytosol] | several | - | - | -
HEMEti: Heme transport via ABC system | ATP [cytosol] + H2O [cytosol] + Protoheme [extracellular space] → ADP [cytosol] + H+ [cytosol] + Protoheme [cytosol] + Phosphate [cytosol] | several | 3.6.3.41 | k141_104_68 | -
HEXSabc: Hexanesulfonate transport via ABC system | ATP [cytosol] + H2O [cytosol] + Hexanesulfonate [extracellular space] → ADP [cytosol] + H+ [cytosol] + Hexanesulfonate [cytosol] + Phosphate [cytosol] | several | - | k141_114_345 | -
HISabc: L-histidine transport via ABC system | ATP [cytosol] + H2O [cytosol] + L-Histidine [extracellular space] → ADP [cytosol] + H+ [cytosol] + L-Histidine [cytosol] + Phosphate [cytosol] | several | 3.6.3.21 | k141_32_53 or k141_63_7 or k141_75_101 | -
HMPPtr: Hydroxymethl pyrimidine phosphate ABC transport | 4-Amino-5-hydroxymethyl-2-methylpyrimidine [extracellular space] + ATP [cytosol] + H2O [cytosol] → 4-Amino-5-hydroxymethyl-2-methylpyrimidine [cytosol] + ADP [cytosol] + H+ [cytosol] + Phosphate [cytosol] | several | - | k141_106_17 or k141_44_81 | -
HMR_9610: Na+/succinate symporter | Sodium [extracellular space] + Succinate [extracellular space] → Sodium [cytosol] + Succinate [cytosol] | several | - | k141_114_64 | -
HPACt2r: Ydroxyphenylacetate transport in via proton symporter | 4-Hydroxyphenylacetate [extracellular space] + H+ [extracellular space] → 4-Hydroxyphenylacetate [cytosol] + H+ [cytosol] | several | - | - | -
ID3ACALDt: Indoleacetaldehyde transport  extracellular | Indole 3 acetaldehyde [cytosol] ⇌ Indole 3 acetaldehyde [extracellular space] | several | - | - | -
ILEabc: L-isoleucine transport via ABC system | ATP [cytosol] + H2O [cytosol] + L-Isoleucine [extracellular space] → ADP [cytosol] + H+ [cytosol] + L-Isoleucine [cytosol] + Phosphate [cytosol] | several | - | k141_32_51 or k141_32_53 or k141_63_7 or k141_75_101 | -
INOST_Et: Myo-Inositol transport (transport mechanism unknown - evidence from biolog data) | Myo-Inositol [extracellular space] ⇌ Myo-Inositol [cytosol] | several | - | - | -
INSTt2: Inositol transport in via proton symport | H+ [extracellular space] + Myo-Inositol [extracellular space] → H+ [cytosol] + Myo-Inositol [cytosol] | several | - | k141_40_30 or k141_94_90 | -
LCYSTabc: Cysteate transport via ABC system | L-Cysteate [extracellular space] + ATP [cytosol] + H2O [cytosol] → L-Cysteate [cytosol] + ADP [cytosol] + H+ [cytosol] + Phosphate [cytosol] | several | - | k141_114_345 | -
LEUabc: L-leucine transport via ABC system | ATP [cytosol] + H2O [cytosol] + L-Leucine [extracellular space] → ADP [cytosol] + H+ [cytosol] + L-Leucine [cytosol] + Phosphate [cytosol] | several | - | k141_32_51 or k141_32_53 or k141_63_7 or k141_75_101 | -
LEUt2r: L leucine reversible transport via proton symport | H+ [extracellular space] + L-Leucine [extracellular space] → H+ [cytosol] + L-Leucine [cytosol] | several | - | k141_59_157 | -
LIPOPBt: Lipoate transport via proton symport | H+ [extracellular space] + Lipoate [extracellular space] → H+ [cytosol] + Lipoate [cytosol] | several | - | k141_75_87 | -
LMN2abc: Laminoribiose transport via ABC-transporter | ATP [cytosol] + H2O [cytosol] + Laminaribiose [extracellular space] → ADP [cytosol] + H+ [cytosol] + Laminaribiose [cytosol] + Phosphate [cytosol] | several | - | - | -
MALTHPabc | ATP [cytosol] + H2O [cytosol] + Maltoheptaose [extracellular space] → ADP [cytosol] + H+ [cytosol] + Maltoheptaose [cytosol] + Phosphate [cytosol] | several | - | - | -
MAL_D_Et: D-Malate transport (transport mechanism unknown - evidence from biolog data) | D-Malate [extracellular space] ⇌ D-Malate [cytosol] | several | - | - | -
MALt2r: L malate reversible transport via proton symport | H+ [extracellular space] + L-Malate [extracellular space] → H+ [cytosol] + L-Malate [cytosol] | several | - | k141_106_97 | -
MALt4: Namalate symporter | L-Malate [extracellular space] + Sodium [extracellular space] → L-Malate [cytosol] + Sodium [cytosol] | several | - | k141_114_64 | -
MANTTRabc: Mannotetraose transport via ABC transporter | ATP [cytosol] + H2O [cytosol] + Mannotetraose [extracellular space] → ADP [cytosol] + H+ [cytosol] + Mannotetraose [cytosol] + Phosphate [cytosol] | several | - | - | -
METSRabc: L methionine R oxide transport via ABC system | ATP [cytosol] + H2O [cytosol] + L methionine R oxide [extracellular space] → ADP [cytosol] + H+ [cytosol] + L methionine R oxide [cytosol] + Phosphate [cytosol] | several | - | k141_63_130 | -
METSabc: L methionine S oxide transport via ABC system | ATP [cytosol] + H2O [cytosol] + L Methionine S oxide [extracellular space] → ADP [cytosol] + H+ [cytosol] + L Methionine S oxide [cytosol] + Phosphate [cytosol] | several | - | k141_63_130 | -
METabc: L-methionine transport via ABC system | ATP [cytosol] + H2O [cytosol] + L-Methionine [extracellular space] → ADP [cytosol] + H+ [cytosol] + L-Methionine [cytosol] + Phosphate [cytosol] | several | - | k141_32_53 or k141_63_130 or k141_63_38 or k141_63_7 or k141_68_69 or k141_75_101 | -
MFUMt8: Na+/fumarate symporter | Fumarate [extracellular space] + Sodium [extracellular space] → Fumarate [cytosol] + Sodium [cytosol] | several | - | k141_114_64 | -
MNabc: Manganese transport via ABC system | ATP [cytosol] + H2O [cytosol] + Manganese [extracellular space] → ADP [cytosol] + H+ [cytosol] + Manganese [cytosol] + Phosphate [cytosol] | several | 3.6.3.35 | k141_111_54 or k141_17_29 or (k141_17_29 and k141_59_186) | -
MNt2: Manganese transport in via proton symport | H+ [extracellular space] + Manganese [extracellular space] → H+ [cytosol] + Manganese [cytosol] | several | - | k141_114_403 | -
MSO3abc: Methanesulfonate transport via ABC system | ATP [cytosol] + H2O [cytosol] + Methanesulfonate [extracellular space] → ADP [cytosol] + H+ [cytosol] + Methanesulfonate [cytosol] + Phosphate [cytosol] | several | - | k141_114_345 | -
NADHNQR: NADH: quinone oxidoreductas, NQR-type | 4 H+ [cytosol] + Sodium [cytosol] + NADH [cytosol] + Ubiquinone-8 [cytosol] → 3 H+ [periplasm] + Sodium [periplasm] + NAD+ [cytosol] + Ubiquinol-8 [cytosol] | several | - | k141_71_60 and k141_71_61 and k141_71_62 and k141_71_64 | -
NAKt2pp: Potassium/sodium symport system (periplasm) | Potassium [periplasm] + Sodium [periplasm] → Potassium [cytosol] + Sodium [cytosol] | several | - | k141_114_78 | -
Kt1: Potassium transport via uniport (facilitated diffusion) | Potassium [extracellular space] ⇌ Potassium [cytosol] | several | - | k141_94_150 | -
NAKtr | Potassium [cytosol] + Sodium [extracellular space] → Potassium [extracellular space] + Sodium [cytosol] | several | - | k141_43_24 | -
Kabc: Potassium ABC transporter | ATP [cytosol] + H2O [cytosol] + Potassium [extracellular space] → ADP [cytosol] + H+ [cytosol] + Potassium [cytosol] + Phosphate [cytosol] | several | 3.6.3.10, 3.6.3.12 | k141_32_31 or k141_63_134 or k141_63_135 or (k141_63_134 and k141_63_135) or (k141_63_134 and k141_63_135 and k141_63_136) | -
NAt3_2: Sodium proton antiporter (H:NA is 2) | 2 H+ [extracellular space] + Sodium [cytosol] → 2 H+ [cytosol] + Sodium [extracellular space] | several | - | k141_59_17 or k141_59_193 or (k141_59_16 and k141_59_17) or (k141_59_193 and k141_67_68) | -
NH4tpp_1: Ammonia ireversible transport (periplasm) | H+ [periplasm] + Ammonium [periplasm] → H+ [cytosol] + Ammonium [cytosol] | several | - | k141_106_106 | -
OCDCAt2pp: Octadecanoate transport via proton symport | H+ [periplasm] + Octadecanoate (n-C18:0) [periplasm] → H+ [cytosol] + Octadecanoate (n-C18:0) [cytosol] | several | - | - | -
OCDCEAt2pp: Octadecenoate transport via proton symport | H+ [periplasm] + Octadecenoate (n-C18:1) [periplasm] → H+ [cytosol] + Octadecenoate (n-C18:1) [cytosol] | several | - | - | -
OXAt_1 | Oxalate [extracellular space] ⇌ Oxalate [cytosol] | several | - | - | -
PIMEtr | Pimelate [extracellular space] → Pimelate [cytosol] | several | - | - | -
PIabc: Phosphate transport via ABC system | ATP [cytosol] + H2O [cytosol] + Phosphate [extracellular space] → ADP [cytosol] + H+ [cytosol] + 2 Phosphate [cytosol] | several | 3.6.3.27 | k141_114_366 or k141_28_120 or k141_28_121 or k141_28_122 or (k141_28_120 and k141_28_121) or (k141_28_120 and k141_28_122) or (k141_28_120 and k141_28_121 and k141_28_122) or (k141_28_120 and k141_28_122 and k141_28_123) or (k141_28_120 and k141_28_121 and k141_28_122 and k141_28_123) | -
PIt7: Phosphate transport in/out via three Na+ symporter | 3 Sodium [extracellular space] + Phosphate [extracellular space] → 3 Sodium [cytosol] + Phosphate [cytosol] | several | - | k141_79_38 | -
PPANA: Inorganic diphosphatase (sodium translocation) | H2O [cytosol] + Sodium [cytosol] + Diphosphate [cytosol] → H+ [cytosol] + Sodium [extracellular space] + 2 Phosphate [cytosol] | several | - | k141_64_51 | -
PPAP_Et: Propanoyl phosphate transport (transport mechanism unknown - evidence from biolog data) | Propanoyl phosphate [extracellular space] ⇌ Propanoyl phosphate [cytosol] | several | - | - | -
PPIabc: Diphosphate transport in via ABC system | ATP [cytosol] + H2O [cytosol] + Diphosphate [extracellular space] → ADP [cytosol] + H+ [cytosol] + Phosphate [cytosol] + Diphosphate [cytosol] | several | - | k141_28_120 and k141_28_122 and k141_28_123 | -
PPItex: Diphosphate transporter, | H+ [extracellular space] + Diphosphate [extracellular space] → H+ [cytosol] + Diphosphate [cytosol] | several | - | k141_114_366 | -
PROabc: L-proline transport via ABC system | ATP [cytosol] + H2O [cytosol] + L-Proline [extracellular space] → ADP [cytosol] + H+ [cytosol] + Phosphate [cytosol] + L-Proline [cytosol] | several | - | k141_114_345 or k141_32_53 or k141_63_130 or k141_63_7 or k141_75_101 or (k141_63_129 and k141_63_130) or (k141_63_128 and k141_63_129 and k141_63_130) | -
PTRCabc: Putrescine transport via ABC system | ATP [cytosol] + H2O [cytosol] + Putrescine [extracellular space] → ADP [cytosol] + H+ [cytosol] + Phosphate [cytosol] + Putrescine [cytosol] | several | 3.6.3.31 | k141_10_15 or k141_114_345 or (k141_10_15 and k141_10_16 and k141_10_17) or (k141_10_15 and k141_10_17 and k141_10_18) or (k141_10_15 and k141_10_16 and k141_10_17 and k141_10_18) | -
RAFFINt2: Raffinose transport in via proton symport | H+ [extracellular space] + Raffinose [extracellular space] → H+ [cytosol] + Raffinose [cytosol] | several | - | - | -
RIBFLVt2: Riboflavin transport in via proton symport | H+ [extracellular space] + Riboflavin C17H20N4O6 [extracellular space] → H+ [cytosol] + Riboflavin C17H20N4O6 [cytosol] | several | - | k141_114_133 | -
SALCt | Salicylate [extracellular space] ⇌ Salicylate [cytosol] | several | - | - | -
SMIA1abc: Siderophore Mediated Iron Acquisition: Staphyloferrin A transport via ABC | ATP [cytosol] + H2O [cytosol] + Iron bound extracellular staphyloferrin B [extracellular space] → ADP [cytosol] + Fe2+ [cytosol] + H+ [cytosol] + Phosphate [cytosol] + Staphyloferrin B [cytosol] | several | - | k141_111_21 | -
STFRNBt | Staphyloferrin B [cytosol] → Staphyloferrin B [extracellular space] | several | - | - | -
SMIA2abc: Siderophore Mediated Iron Acquisition: Staphyloferrin B transport via ABC | ATP [cytosol] + H2O [cytosol] + Iron bound extracellular staphyloferrin A [extracellular space] → ADP [cytosol] + Fe2+ [cytosol] + H+ [cytosol] + Phosphate [cytosol] + Staphyloferrin A [cytosol] | several | - | k141_111_21 | -
SMIA1Eabc: Siderophore Mediated Iron Acquisition: Staphyloferrin A export | ATP [cytosol] + H2O [cytosol] + Staphyloferrin A [cytosol] → ADP [cytosol] + H+ [cytosol] + Phosphate [cytosol] + Staphyloferrin A [extracellular space] | several | - | k141_111_21 | -
SO4t2: Sulfate transport in via proton symport | H+ [extracellular space] + Sulfate [extracellular space] → H+ [cytosol] + Sulfate [cytosol] | several | - | k141_20_13 | -
SPMDabc: Spermidine transport via ABC system | ATP [cytosol] + H2O [cytosol] + Spermidine [extracellular space] → ADP [cytosol] + H+ [cytosol] + Phosphate [cytosol] + Spermidine [cytosol] | several | 3.6.3.31 | k141_10_15 or k141_10_17 or (k141_10_15 and k141_10_16 and k141_10_17) or (k141_10_15 and k141_10_17 and k141_10_18) | -
SUCRabcpp_syn: Sucrose ABC transporter (periplasm) | ATP [cytosol] + H2O [cytosol] + Sucrose [periplasm] → ADP [cytosol] + H+ [cytosol] + Phosphate [cytosol] + Sucrose [cytosol] | several | - | k141_63_130 | -
SULabc: Sulfate transport via ABC system | ATP [cytosol] + H2O [cytosol] + Sulfate [extracellular space] → ADP [cytosol] + H+ [cytosol] + Phosphate [cytosol] + Sulfate [cytosol] | several | 3.6.3.25 | k141_20_13 or k141_32_53 or k141_68_46 | -
St: Sulfur diffusion | Sulfur [extracellular space] ⇌ Sulfur [cytosol] | several | - | none (spontaneous) | -
TARTR_D_Et: D-tartrate transport (transport mechanism unknown - evidence from biolog data) | D-tartrate [extracellular space] ⇌ D-tartrate [cytosol] | several | - | - | -
TAURabc: Taurine transport via ABC system | ATP [cytosol] + H2O [cytosol] + Taurine [extracellular space] → ADP [cytosol] + H+ [cytosol] + Phosphate [cytosol] + Taurine [cytosol] | several | 3.6.3.36 | k141_114_345 or k141_69_45 | -
THMabc: Thiamine transport via ABC system | ATP [cytosol] + H2O [cytosol] + Thiamin [extracellular space] → ADP [cytosol] + H+ [cytosol] + Phosphate [cytosol] + Thiamin [cytosol] | several | - | k141_106_17 or k141_44_81 | -
TTDCAt2pp: Tetradecanoate transport via proton symport | H+ [periplasm] + Tetradecanoate (n-C14:0) [periplasm] → H+ [cytosol] + Tetradecanoate (n-C14:0) [cytosol] | several | - | - | -
URATEt_1: Urate permease | H+ [extracellular space] + Urate [extracellular space] → H+ [cytosol] + Urate [cytosol] | several | - | k141_114_148 | -
URAt2: Uracil transport in via proton symport | H+ [extracellular space] + Uracil [extracellular space] → H+ [cytosol] + Uracil [cytosol] | several | - | k141_114_148 | -
VALabc: L-valine transport via ABC system | ATP [cytosol] + H2O [cytosol] + L-Valine [extracellular space] → ADP [cytosol] + H+ [cytosol] + Phosphate [cytosol] + L-Valine [cytosol] | several | - | k141_32_51 or k141_32_53 or k141_63_7 or k141_75_101 | -
VALt2r: L valine reversible transport via proton symport | H+ [extracellular space] + L-Valine [extracellular space] → H+ [cytosol] + L-Valine [cytosol] | several | - | k141_59_157 | -
XANt2: Xanthine transport in via proton symport | H+ [extracellular space] + Xanthine [extracellular space] → H+ [cytosol] + Xanthine [cytosol] | several | - | k141_114_148 | -
XYL3abc: Xylotriose ABC transport | ATP [cytosol] + H2O [cytosol] + Xylotriose [extracellular space] → ADP [cytosol] + H+ [cytosol] + Phosphate [cytosol] + Xylotriose [cytosol] | several | - | - | -
XYLANabc: Oligo-xylan ABC transport | ATP [cytosol] + H2O [cytosol] + Xylan (4 backbone units, 1 glcur side chain) [extracellular space] → ADP [cytosol] + H+ [cytosol] + Phosphate [cytosol] + Xylan (4 backbone units, 1 glcur side chain) [cytosol] | several | - | - | -
XYLBabc: Xylobiose ABC transport | ATP [cytosol] + H2O [cytosol] + Xylobiose [extracellular space] → ADP [cytosol] + H+ [cytosol] + Phosphate [cytosol] + Xylobiose [cytosol] | several | - | - | -
XYLabc: D-xylose transport via ABC system | ATP [cytosol] + H2O [cytosol] + D-Xylose [extracellular space] → ADP [cytosol] + H+ [cytosol] + Phosphate [cytosol] + D-Xylose [cytosol] | several | - | k141_63_68 | -
XYLt2: D-xylose transport in via proton symport | H+ [extracellular space] + D-Xylose [extracellular space] → H+ [cytosol] + D-Xylose [cytosol] | several | - | k141_40_30 or k141_94_90 | -
ZNabc: Zinc transport via ABC system | ATP [cytosol] + H2O [cytosol] + Zinc [extracellular space] → ADP [cytosol] + H+ [cytosol] + Phosphate [cytosol] + Zinc [cytosol] | several | 3.6.3.5 | k141_114_102 or k141_17_29 or (k141_17_29 and k141_17_30) or (k141_17_29 and k141_59_186) or (k141_59_186 and k141_63_82) | -
r0963: Facilitated diffusion | Folate [extracellular space] → Folate [cytosol] | several | - | k141_114_133 | -
ACTNabc: Acetoin transport via ABC system | R Acetoin [extracellular space] + ATP [cytosol] + H2O [cytosol] → R Acetoin [cytosol] + ADP [cytosol] + H+ [cytosol] + Phosphate [cytosol] | several | - | k141_31_55 or (k141_57_72 and k141_67_35) | -
ACTNabc1: Acetoin efflux  via ABC system | R Acetoin [cytosol] + ATP [cytosol] + H2O [cytosol] → R Acetoin [extracellular space] + ADP [cytosol] + H+ [cytosol] + Phosphate [cytosol] | several | - | k141_57_72 and k141_67_35 | -
CHLabc: Choline transport via ABC system | ATP [cytosol] + Choline [extracellular space] + H2O [cytosol] → ADP [cytosol] + Choline [cytosol] + H+ [cytosol] + Phosphate [cytosol] | several | - | k141_63_130 or (k141_28_33 and k141_63_129 and k141_63_130) | -
CHLabc_rev: T00114b | ATP [cytosol] + Choline [cytosol] + H2O [cytosol] → ADP [cytosol] + Choline [extracellular space] + H+ [cytosol] + Phosphate [cytosol] | several | - | k141_63_130 | -
COBALTt5: Cobalt (Co+2) transport via diffusion (extracellular to cytoplasm) | Co2+ [cytosol] ⇌ Co2+ [extracellular space] | several | - | k141_114_361 or k141_17_49 or k141_69_79 | -
COabc: Cobalt transport via ABC system | ATP [cytosol] + Co2+ [extracellular space] + H2O [cytosol] → ADP [cytosol] + Co2+ [cytosol] + H+ [cytosol] + Phosphate [cytosol] | several | - | k141_104_68 or k141_114_409 or k141_57_72 or (k141_104_68 and k141_114_133) | -
Cuabc: Copper transport via ABC system | ATP [cytosol] + Copper [extracellular space] + H2O [cytosol] → ADP [cytosol] + Copper [cytosol] + H+ [cytosol] + Phosphate [cytosol] | several | 3.6.3.4 | k141_111_97 | -
Cut1: Copper export via ATPase | ATP [cytosol] + Copper [cytosol] + H2O [cytosol] → ADP [cytosol] + Copper [extracellular space] + H+ [cytosol] + Phosphate [cytosol] | several | 3.6.3.4 | k141_111_97 | -
LACLt2 | L-Lactate [extracellular space] ⇌ L-Lactate [cytosol] | several | - | k141_114_371 | -
MALt10: Malate HNa lactate antiporter | 2 H+ [extracellular space] + L-Lactate [cytosol] + L-Malate [extracellular space] + Sodium [cytosol] → 2 H+ [cytosol] + L-Lactate [extracellular space] + L-Malate [cytosol] + Sodium [extracellular space] | several | - | k141_67_68 | -
METDabc: D-methionine transport via ABC system | ATP [cytosol] + H2O [cytosol] + D-Methionine [extracellular space] → ADP [cytosol] + H+ [cytosol] + D-Methionine [cytosol] + Phosphate [cytosol] | several | - | k141_63_130 or k141_63_38 or k141_68_69 or (k141_39_29 and k141_63_129) | -
METte: Methionine antiporter | H+ [extracellular space] + D-Methionine [cytosol] → H+ [cytosol] + D-Methionine [extracellular space] | several | - | k141_111_48 | -
MG2abc: Magnesium transport via ABC system | ATP [cytosol] + H2O [cytosol] + Magnesium [extracellular space] → ADP [cytosol] + H+ [cytosol] + Magnesium [cytosol] + Phosphate [cytosol] | several | 3.6.3.2 | k141_69_79 | -
MGt5: Magnesium transport in/out via permease (no H+) | Magnesium [cytosol] ⇌ Magnesium [extracellular space] | several | - | k141_114_361 or k141_17_49 or k141_59_224 or k141_69_79 or k141_71_49 | -
MOBDabc: Molybdate transport via ABC system | ATP [cytosol] + H2O [cytosol] + Molybdate [extracellular space] → ADP [cytosol] + H+ [cytosol] + Molybdate [cytosol] + Phosphate [cytosol] | several | 3.6.3.29 | k141_68_69 or k141_68_99 | -
MOBDabc_rev: T06232b | ATP [cytosol] + H2O [cytosol] + Molybdate [cytosol] → ADP [cytosol] + H+ [cytosol] + Molybdate [extracellular space] + Phosphate [cytosol] | several | 3.6.3.29 | k141_68_69 | -
NIabc: Nickel transport via ABC system | ATP [cytosol] + H2O [cytosol] + Nickel [extracellular space] → ADP [cytosol] + H+ [cytosol] + Nickel [cytosol] + Phosphate [cytosol] | several | 3.6.3.24 | k141_32_34 or k141_39_29 | -
NIt5: Nickel transport in/out via permease(noH+) | Nickel [cytosol] ⇌ Nickel [extracellular space] | several | - | k141_114_361 | -
RIBabc: D-ribose transport via ABC system | ATP [cytosol] + H2O [cytosol] + D-Ribose [extracellular space] → ADP [cytosol] + H+ [cytosol] + Phosphate [cytosol] + D-Ribose [cytosol] | several | 3.6.3.17 | k141_63_68 or k141_79_116 or (k141_107_22 and k141_63_68) | -
RIBabc1: D ribose transport out via ABC system | ATP [cytosol] + H2O [cytosol] + D-Ribose [cytosol] → ADP [cytosol] + H+ [cytosol] + Phosphate [cytosol] + D-Ribose [extracellular space] | several | - | k141_79_116 | -

Genes: k141_31_55, k141_57_72, k141_67_35, k141_32_51, k141_32_53, k141_63_7, k141_75_101, k141_44_130, k141_94_90, k141_106_97, k141_39_29, k141_114_133, k141_79_188, k141_111_97, k141_114_102, k141_63_130, k141_28_33, k141_63_129, k141_114_361, k141_17_49, k141_69_79, k141_104_68, k141_114_409, k141_44_86, k141_44_119, k141_75_43, k141_106_66, k141_111_21, k141_10_15, k141_17_29, k141_63_82, k141_75_75, k141_75_76, k141_106_17, k141_111_22, k141_114_368, k141_114_389, k141_69_45, k141_40_30, k141_59_76, k141_59_78, k141_114_223, k141_114_345, k141_63_38, k141_63_128, k141_44_81, k141_114_64, k141_32_31, k141_63_134, k141_63_135, k141_63_136, k141_94_150, k141_114_371, k141_59_157, k141_75_87, k141_67_68, k141_68_69, k141_111_48, k141_59_224, k141_71_49, k141_111_54, k141_59_186, k141_114_403, k141_68_99, k141_71_60, k141_71_61, k141_71_62, k141_71_64, k141_114_78, k141_43_24, k141_59_17, k141_59_193, k141_59_16, k141_106_106, k141_32_34, k141_114_366, k141_28_120, k141_28_121, k141_28_122, k141_28_123, k141_79_38, k141_64_51, k141_10_16, k141_10_17, k141_10_18, k141_63_68, k141_79_116, k141_107_22, k141_20_13, k141_68_46, k141_114_148, k141_17_30